Arginine and proline metabolism in an organism or community that the file does not name
Subsystem of SRR9275557.asm1 (Gibbons-Lab/2021_microbiome_course_data), a genome-scale metabolic model of an organism or community that the file does not name. It holds 32 reactions and 20 genes.
The model file names no subsystems; reactions are grouped by the subsystem or pathway that their identifiers have in BiGG, VMH, KEGG or MetaCyc, so a group may be only a fragment of its pathway.

1. Aminobutyraldehyde dehydrogenase (ABUTD), EC 1.2.1.-, 1.2.1.19, 1.2.1.3
   4-Aminobutanal + H2O + NAD+ => 4-Aminobutanoate + 2 H+ + NADH  (cytosol)
   Genes: k141_55_7
   Rhea 19105, 19106; KEGG R02549; MetaNetX MNXR95191

2. 4-aminobutyrate transaminase (ABTA), EC 2.6.1.19
   4-Aminobutanoate + 2-Oxoglutarate => L-Glutamate + Succinic semialdehyde  (cytosol)
   Genes: k141_35_42 or k141_55_66
   Rhea 23352, 23353; KEGG R01648; MetaNetX MNXR95186

3. N-acetylglutamate synthase (ACGS), EC 2.3.1.1
   Acetyl-CoA + L-Glutamate => N-Acetyl-L-glutamate + CoA + H+  (cytosol)
   Genes: k141_55_64
   Rhea 24292, 24293; KEGG R00259; MetaNetX MNXR95259

4. Acetylglutamate kinase (ACGK), EC 2.7.2.8
   N-Acetyl-L-glutamate + ATP => N-Acetyl-L-glutamyl 5-phosphate + ADP  (cytosol)
   Genes: k141_55_65
   Rhea 14629, 14630; KEGG R02649; MetaNetX MNXR95256

5. N-acetyl-g-glutamyl-phosphate reductase (AGPR), EC 1.2.1.38
   N-Acetyl-L-glutamate 5-semialdehyde + NADP+ + Phosphate <=> N-Acetyl-L-glutamyl 5-phosphate + H+ + NADPH  (cytosol)
   Genes: k141_55_63
   Rhea 21588, 21589; KEGG R03443; MetaNetX MNXR95530

6. Acetylornithine transaminase (ACOTA), EC 2.6.1.11
   N2-Acetyl-L-ornithine + 2-Oxoglutarate <=> N-Acetyl-L-glutamate 5-semialdehyde + L-Glutamate  (cytosol)
   Genes: k141_55_66
   Rhea 18049, 18050; KEGG R02283; MetaNetX MNXR95388

7. Glutamate 5-kinase (GLU5K), EC 2.7.2.11
   ATP + L-Glutamate => ADP + L-Glutamate 5-phosphate  (cytosol)
   Genes: k141_12_6 or k141_55_95
   Rhea 14877, 14878; KEGG R00239; MetaNetX MNXR100277

8. Glutamate-5-semialdehyde dehydrogenase (G5SD), EC 1.2.1.41
   L-Glutamate 5-phosphate + H+ + NADPH => L-Glutamate 5-semialdehyde + NADP+ + Phosphate  (cytosol)
   Genes: k141_55_95
   Rhea 19541, 19542; KEGG R03313; MetaNetX MNXR99896

9. L-glutamate 5-semialdehyde dehydratase (spontaneous) (G5SADs)
   L-Glutamate 5-semialdehyde => 1-Pyrroline-5-carboxylate + H2O + H+  (cytosol)
   Genes: none (spontaneous)
   Rhea 28234, 28235; KEGG R03314; MetaNetX MNXR99897

10. Pyrroline-5-carboxylate reductase (P5CR), EC 1.5.1.2
   1-Pyrroline-5-carboxylate + 2 H+ + NADPH => NADP+ + L-Proline  (cytosol)
   Genes: k141_22_38
   Rhea 14109, 14110; KEGG R01251; MetaNetX MNXR102302

11. Pyrroline-5-carboxylate reductase(nadh) (P5CRx), EC 1.5.1.2, 1.5.99.8
   1-Pyrroline-5-carboxylate + 2 H+ + NADH => NAD+ + L-Proline  (cytosol)
   Genes: k141_22_38
   Rhea 14105, 14106; KEGG R01248; MetaNetX MNXR102303

12. Ornithine transaminase (ORNTA), EC 2.6.1.13
   2-Oxoglutarate + Ornithine <=> L-Glutamate 5-semialdehyde + L-Glutamate  (cytosol)
   Genes: k141_55_66
   Rhea 25160, 25161; KEGG R00667; MetaNetX MNXR102220

13. Glutamate 5 semialdehyde dehydrogenase (G5SD2), EC 1.2.1.41
   L-Glutamate 5-phosphate + H+ + NADH => L-Glutamate 5-semialdehyde + NAD+ + Phosphate  (cytosol)
   Genes: k141_55_95
   MetaNetX MNXR99898

14. Succinate-semialdehyde dehydrogenase (NAD) (SSALx), EC 1.2.1.16, 1.2.1.24
   H2O + NAD+ + Succinic semialdehyde => 2 H+ + NADH + Succinate  (cytosol)
   Genes: k141_32_99 or k141_55_7
   Rhea 13217, 13218; KEGG R00713; MetaNetX MNXR104540

15. Succinate-semialdehyde dehydrogenase (NADP) (SSALy), EC 1.2.1.16, 1.2.1.79
   H2O + NADP+ + Succinic semialdehyde => 2 H+ + NADPH + Succinate  (cytosol)
   Genes: k141_32_99 or k141_55_7
   Rhea 13213, 13214; KEGG R00714; MetaNetX MNXR104541

16. Acetylornithine deacetylase (ACODA), EC 3.5.1.14, 3.5.1.16
   N2-Acetyl-L-ornithine + H2O => Acetate + Ornithine  (cytosol)
   Genes: k141_55_64
   Rhea 15941, 15942; KEGG R00669; MetaNetX MNXR95377

17. Ornithine carbamoyltransferase (OCBT), EC 2.1.3.3
   Carbamoyl phosphate + Ornithine <=> L-Citrulline + H+ + Phosphate  (cytosol)
   Genes: k141_55_67
   Rhea 19513, 19514; KEGG R01398; MetaNetX MNXR102137

18. Argininosuccinate synthase (ARGSS), EC 6.3.4.5
   L-Aspartate + ATP + L-Citrulline => AMP + N(omega)-(L-Arginino)succinate + H+ + Diphosphate  (cytosol)
   Genes: k141_55_69 or k141_55_70
   Rhea 10932, 10933; KEGG R01954; MetaNetX MNXR138060

19. Argininosuccinate lyase (ARGSL), EC 4.3.2.1
   N(omega)-(L-Arginino)succinate <=> L-Arginine + Fumarate  (cytosol)
   Genes: k141_42_50 or k141_55_69 or k141_55_70
   Rhea 24020, 24021; KEGG R01086; MetaNetX MNXR138059

20. L Arginine pyruvate transaminase (ARUH), EC 2.6.1.84
   L-Arginine + Pyruvate <=> 2-Oxoarginine + L-Alanine  (cytosol)
   Genes: k141_35_28
   Rhea 13833, 13834; KEGG R08197; MetaNetX MNXR96038

21. Adenosylmethionine decarboxylase (ADMDC), EC 4.1.1.50
   S-Adenosyl-L-methionine + H+ => S-Adenosylmethioninamine + CO2  (cytosol)
   Rhea 15981, 15982; KEGG R00178; MetaNetX MNXR95455

22. Spermidine synthase (SPMS), EC 2.5.1.16
   S-Adenosylmethioninamine + Putrescine => 5-Methylthioadenosine + H+ + Spermidine  (cytosol)
   Rhea 12721, 12722; KEGG R01920; MetaNetX MNXR95860

23. Methylthioadenosine nucleosidase (MTAN), EC 3.2.2.16, 3.2.2.9
   5-Methylthioadenosine + H2O => 5-Methylthio-D-ribose + Adenine  (cytosol)
   Genes: k141_36_133
   Rhea 13617, 13618; KEGG R01401; MetaNetX MNXR101744

24. 5-methylthioribose kinase (MTRK), EC 2.7.1.100
   5-Methylthio-D-ribose + ATP => 5-Methylthio-5-deoxy-D-ribose 1-phosphate + ADP + H+  (cytosol)
   Rhea 22312, 22313; KEGG R04143; MetaNetX MNXR101760

25. 5-methylthioribose-1-phosphate isomerase (MTRI), EC 5.3.1.23
   5-Methylthio-5-deoxy-D-ribose 1-phosphate <=> 5-Methylthio-5-deoxy-D-ribulose 1-phosphate  (cytosol)
   Rhea 19989, 19990; KEGG R04420; MetaNetX MNXR101759

26. 5-Methylthio-5-deoxy-D-ribulose 1-phosphate dehydratase (MDRPD), EC 4.2.1.109
   5-Methylthio-5-deoxy-D-ribulose 1-phosphate => 2,3-diketo-5-methylthio-1-phosphopentane + H2O  (cytosol)
   Rhea 15549, 15550; KEGG R07392; MetaNetX MNXR125830

27. Carbamoyl-phosphate synthase (glutamine-hydrolysing) (CBPS), EC 6.3.5.5
   2 ATP + L-Glutamine + H2O + Bicarbonate => 2 ADP + Carbamoyl phosphate + L-Glutamate + 2 H+ + Phosphate  (cytosol)
   Genes: k141_52_25 or k141_52_26 or k141_6_41 or (k141_52_25 and k141_52_26)
   Rhea 18633, 18634; KEGG R00575; MetaNetX MNXR96485

28. L erythro 4 Hydroxyglutamate2 oxoglutarate aminotransferase (EHGLAT), EC 2.6.1.23
   2-Oxoglutarate + L erythro 4 Hydroxyglutamate => 4 Hydroxy 2 oxoglutarate + L-Glutamate  (cytosol)
   Genes: k141_12_5 or k141_35_28
   MetaNetX MNXR97908

29. L hydroxyproline reductase  NAD (HPROa), EC 1.5.1.12, 1.5.1.2
   L 1 Pyrroline 3 hydroxy 5 carboxylate + 2 H+ + NADH => Trans 4 Hydroxy L proline + NAD+  (cytosol)
   Genes: k141_22_38
   KEGG R03291; MetaNetX MNXR100698

30. L hydroxyproline reductase  NADP (HPROb), EC 1.5.1.12, 1.5.1.2
   L 1 Pyrroline 3 hydroxy 5 carboxylate + 2 H+ + NADPH <=> Trans 4 Hydroxy L proline + NADP+  (cytosol)
   Genes: k141_22_38
   KEGG R03293; MetaNetX MNXR100699

31. Trans-4-Hydroxy-L-proline:NAD+ 5-oxidoreductase Arginine and proline metabolism EC:1.5.1.2 (HPROx), EC 1.5.1.12
   Trans 4 Hydroxy L proline + NAD+ <=> L 1 Pyrroline 3 hydroxy 5 carboxylate + 2 H+ + NADH  (cytosol)
   Genes: k141_22_38
   KEGG R03291; MetaNetX MNXR100698

32. PY5CDHE
   L 1 Pyrroline 3 hydroxy 5 carboxylate + 2 H2O + NADP+ => L erythro 4 Hydroxyglutamate + H+ + NADPH  (cytosol)

Genes: k141_35_42, k141_55_66, k141_55_7, k141_55_65, k141_55_64, k141_55_63, k141_42_50, k141_55_69, k141_55_70, k141_35_28, k141_52_25, k141_52_26, k141_6_41, k141_12_5, k141_55_95, k141_12_6, k141_22_38, k141_36_133, k141_55_67, k141_32_99